Fructose and mannose metabolism in an organism or community that the file does not name
Subsystem of SRR9206441.asm1 (Gibbons-Lab/2021_microbiome_course_data), a genome-scale metabolic model of an organism or community that the file does not name. It holds 6 reactions and 8 genes.
The model file names no subsystems; reactions are grouped by the subsystem or pathway that their identifiers have in BiGG, VMH, KEGG or MetaCyc, so a group may be only a fragment of its pathway.

reaction | equation | compartment | EC | gene rule | PMID
CD6P | CTP + D-Fructose 6-phosphate → CDP + D-Fructose 1,6-bisphosphate + H+ | cytosol | - | k141_2620_2 | -
D Fructose 1 phosphate D glyceraldehyde 3 phosphate lyase | D-Fructose 1-phosphate ⇌ Dihydroxyacetone phosphate + D-Glyceraldehyde | cytosol | 4.1.2.13 | k141_593_2 | -
ID6P | D-Fructose 6-phosphate + ITP → D-Fructose 1,6-bisphosphate + H+ + IDP | cytosol | - | k141_2620_2 | -
Mannose 1 phosphate guanylyltransferase | GTP + H+ + D-Mannose 1-phosphate → GDP-D-mannose + Diphosphate | cytosol | 2.7.7.13 | k141_1301_3 or k141_423_1 | -
D sorbitol dehydrogenase  D fructose producing | NAD+ + D-Sorbitol → D-Fructose + H+ + NADH | cytosol | 1.1.1.14, 1.1.1.15 | k141_1086_2 or k141_2600_2 or k141_425_6 or k141_768_5 | -
UTP:D-fructose-6-phosphate 1-phosphotransferase EC:2.7.1.11 | D-Fructose 6-phosphate + UTP → D-Fructose 1,6-bisphosphate + H+ + UDP | cytosol | - | k141_2620_2 | -